Cardiolipin Biosynthesis CL(i-12:0/i-24:0/i-18:0/i-19:0) (SMP0054843, PW055751)

Organism: Homo sapiens
Category: Disease

Description:
Cardiolipin (CL) is an important component of the inner mitochondrial membrane where it constitutes about 20% of the total lipid composition. It is essential for the optimal function of numerous enzymes that are involved in mitochondrial energy metabolism. (Wikipedia) Cardiolipin biosynthesis occurs mainly in the mitochondria, but there also exists an alternative synthesis route for CDP-diacylglycerol that takes place in the endoplasmic reticulum. This second route may supplement this pathway. All membrane-localized enzymes are coloured dark green in the image. First, dihydroxyacetone phosphate (or glycerone phosphate) from glycolysis is used by the cytosolic enzyme glycerol-3-phosphate dehydrogenase [NAD(+)] to synthesize sn-glycerol 3-phosphate. Second, the mitochondrial outer membrane enzyme glycerol-3-phosphate acyltransferase esterifies an acyl-group to the sn-1 position of sn-glycerol 3-phosphate to form 1-acyl-sn-glycerol 3-phosphate (lysophosphatidic acid or LPA). Third, the enzyme 1-acyl-sn-glycerol-3-phosphate acyltransferase converts LPA into phosphatidic acid (PA or 1,2-diacyl-sn-glycerol 3-phosphate) by esterifying an acyl-group to the sn-2 position of the glycerol backbone. PA is then transferred to the inner mitochondrial membrane to continue cardiolipin synthesis. Fourth, magnesium-dependent phosphatidate cytidylyltransferase catalyzes the conversion of PA into CDP-diacylglycerol. Fifth, CDP-diacylglycerol--glycerol-3-phosphate 3-phosphatidyltransferase synthesizes phosphatidylglycerophosphate (PGP). Sixth, phosphatidylglycerophosphatase and protein-tyrosine phosphatase dephosphorylates PGP to form phosphatidylglycerol (PG). Last, cardiolipin synthase catalyzes the synthesis of cardiolipin by transferring a phosphatidyl group from a second CDP-diacylglycerol to PG. It requires a divalent metal cation cofactor. Newly synthesized cardiolipins undergo remodeling, a process carried out by the enzyme tafazzin. A mutated tafazzin gene disrupts this post-synthetic remodeling and causes Barth syndrome (BTHS), an X-linked human disease (PMID: 16973164). BTHS patients seem to lack acyl specificity and consequently, many potential cardiolipin species can exist (PMID: 16226238).

Proteins:
Phosphatidate cytidylyltransferase 2 (CDS2, O95674); Cardiolipin synthase (CRLS1, Q9UJA2); CDP-diacylglycerol--glycerol-3-phosphate 3-phosphatidyltransferase, mitochondrial (PGS1, Q32NB8); Glycerol-3-phosphate acyltransferase 1, mitochondrial (GPAM, Q9HCL2); Glycerol-3-phosphate dehydrogenase [NAD(+)], cytoplasmic (GPD1, P21695); Phosphatidylglycerophosphatase and protein-tyrosine phosphatase 1 (PTPMT1, Q8WUK0); 1-acyl-sn-glycerol-3-phosphate acyltransferase epsilon (AGPAT5, Q9NUQ2)

Metabolites:
CDP-DG(i-12:0/i-24:0); CDP-DG(i-18:0/i-19:0); CL(i-12:0/i-24:0/i-18:0/i-19:0); Coenzyme A; Cytidine monophosphate; Cytidine triphosphate; Dihydroxyacetone phosphate; Glycerol 3-phosphate; Hydrogen Ion; Isododecanoyl-CoA; Isotetracosanoyl-CoA; LPA(i-12:0/0:0); NAD; NADH; PA(i-12:0/i-24:0); PG(i-12:0/i-24:0); PGP(i-12:0/i-24:0); Phosphate; Pyrophosphate; Water

Reactions and transport:
1. NADH + Dihydroxyacetone phosphate + Hydrogen Ion => NAD + Glycerol 3-phosphate; catalyst: Glycerol-3-phosphate dehydrogenase [NAD(+)], cytoplasmic (GPD1)
2. Isododecanoyl-CoA + Glycerol 3-phosphate => Coenzyme A + LPA(i-12:0/0:0); catalyst: Glycerol-3-phosphate acyltransferase 1, mitochondrial (GPAM)
3. LPA(i-12:0/0:0) + Isotetracosanoyl-CoA => Coenzyme A + PA(i-12:0/i-24:0); catalyst: 1-acyl-sn-glycerol-3-phosphate acyltransferase epsilon (AGPAT5)
4. PA(i-12:0/i-24:0) + Cytidine triphosphate => CDP-DG(i-12:0/i-24:0) + Pyrophosphate; catalyst: Phosphatidate cytidylyltransferase 2 (CDS2); EC 2.7.7.41
5. CDP-DG(i-12:0/i-24:0) + Glycerol 3-phosphate => Cytidine monophosphate + PGP(i-12:0/i-24:0); catalyst: CDP-diacylglycerol--glycerol-3-phosphate 3-phosphatidyltransferase, mitochondrial (PGS1); EC 2.7.8.5
6. Water + PGP(i-12:0/i-24:0) => PG(i-12:0/i-24:0) + Phosphate; catalyst: Phosphatidylglycerophosphatase and protein-tyrosine phosphatase 1 (PTPMT1)
7. PG(i-12:0/i-24:0) + CDP-DG(i-18:0/i-19:0) => CL(i-12:0/i-24:0/i-18:0/i-19:0) + Cytidine monophosphate; catalyst: Cardiolipin synthase (CRLS1)

Linked pathways:
Glycolysis via Dihydroxyacetone phosphate

References:
PMID 16678169, PMID 21173190, PMID 22409430, PMID 18238778, PMID 16460752, PMID 24549054, PMID 7772607, PMID 14702039, PMID 17974005